Alanine, aspartate and glutamate metabolism - Trueperella pyogenes TP8
KEGG pathway tpyo00250
Organism: Trueperella pyogenes TP8 (Prokaryotes > Bacteria > Actinomycetota > Trueperella)
The steps and any description are KEGG's general ones. This genome's genes are matched to them by orthology.
Class: Metabolism > Amino acid metabolism

[Reactions]
* L-Glutamate <=> Ammonia + 2-Oxoglutarate. L-Glutamate + NADP+ + H2O <=> 2-Oxoglutarate + Ammonia + NADPH + H+ (R00248, EC 1.4.1.4). Catalysed by glutamate dehydrogenase (NADP+): X956_09370.
* L-Glutamate => L-Glutamine. ATP + L-Glutamate + Ammonia <=> ADP + Orthophosphate + L-Glutamine (R00253, EC 6.3.1.2). Catalysed by glutamine synthetase: X956_06325, X956_06340.
* L-Glutamine => D-Glucosamine 6-phosphate. L-Glutamine + D-Fructose 6-phosphate <=> L-Glutamate + D-Glucosamine 6-phosphate (R00768, EC 2.6.1.16). Catalysed by glutamine---fructose-6-phosphate transaminase (isomerizing): X956_03210.
* L-Glutamine => 5-Phosphoribosylamine. 5-Phosphoribosylamine + Diphosphate + L-Glutamate <=> L-Glutamine + 5-Phospho-alpha-D-ribose 1-diphosphate + H2O (R01072, EC 2.4.2.14). Catalysed by amidophosphoribosyltransferase: X956_03305.
* (S)-1-Pyrroline-5-carboxylate <=> L-Glutamate. (S)-1-Pyrroline-5-carboxylate + NAD+ + 2 H2O <=> L-Glutamate + NADH + H+ (R00707, EC 1.2.1.88). Catalysed by RHH-type transcriptional regulator, proline utilization regulon repressor / proline dehydrogenase / delta 1-pyrroline-5-carboxylate dehydrogenase: X956_02005.
* (S)-1-Pyrroline-5-carboxylate <=> L-Glutamate. (S)-1-Pyrroline-5-carboxylate + NADP+ + 2 H2O <=> L-Glutamate + NADPH + H+ (R00708, EC 1.2.1.88). Catalysed by RHH-type transcriptional regulator, proline utilization regulon repressor / proline dehydrogenase / delta 1-pyrroline-5-carboxylate dehydrogenase: X956_02005.
* L-Aspartate <=> Oxaloacetate. L-Aspartate + 2-Oxoglutarate <=> Oxaloacetate + L-Glutamate (R00355, EC 2.6.1.1). Catalysed by aspartate aminotransferase: X956_02855.
* L-Aspartate => Fumarate. L-Aspartate <=> Fumarate + Ammonia (R00490, EC 4.3.1.1). Catalysed by aspartate ammonia-lyase: aspA (X956_07535).
* L-Aspartate <=> L-Asparagine. ATP + L-Aspartate + L-Glutamine + H2O <=> AMP + Diphosphate + L-Asparagine + L-Glutamate (R00578, EC 6.3.5.4). Catalysed by asparagine synthase (glutamine-hydrolysing): X956_02600.
* L-Aspartate => N6-(1,2-Dicarboxyethyl)-AMP. GTP + IMP + L-Aspartate <=> GDP + Orthophosphate + N6-(1,2-Dicarboxyethyl)-AMP (R01135, EC 6.3.4.4). Catalysed by adenylosuccinate synthase: X956_09385.
* N6-(1,2-Dicarboxyethyl)-AMP => Fumarate. N6-(1,2-Dicarboxyethyl)-AMP <=> Fumarate + AMP (R01083, EC 4.3.2.2). Catalysed by adenylosuccinate lyase: X956_00910.
